D-Alanine metabolism in Agarivorans gilvus
Subsystem of KBase model GCF_001420915.1, a genome-scale metabolic model of Agarivorans gilvus. It holds 3 reactions and 3 genes.
The model file names no subsystems; reactions are grouped by the subsystem or pathway that their identifiers have in BiGG, VMH, KEGG or MetaCyc, so a group may be only a fragment of its pathway.

1. alanine racemase (rxn00283_c0), EC 5.1.1.1
   L-Alanine <-> D-Alanine  (cytosol)
   Genes: AR383_RS20870 and AR383_RS08580
   KEGG R00401

2. D-Alanine:2-oxoglutarate aminotransferase (rxn00849_c0), EC 2.6.1.21
   2-Oxoglutarate + D-Alanine <-> Pyruvate + D-Glutamate  (cytosol)
   Genes: AR383_RS20850
   KEGG R01148

3. D-AlanineD-Alanine ligase (ADP-forming) (rxn00851_c0), EC 6.3.2.4
   ATP + 2 D-Alanine -> ADP + Phosphate + H+ + Ala-Ala  (cytosol)
   KEGG R01150